Oxidative Phosphorylation in an organism or community that the file does not name
Subsystem of carveme_chrys (tamascogustavo/projeto_henrique), a genome-scale metabolic model of an organism or community that the file does not name. It holds 13 reactions and 10 genes.
The model file names no subsystems; reactions are grouped by the subsystem or pathway that their identifiers have in BiGG, VMH, KEGG or MetaCyc, so a group may be only a fragment of its pathway.

1. Calcium transport via ABC system, EC 3.6.3.8
   ATP [cytosol] + Calcium [extracellular space] + H2O [cytosol] => ADP [cytosol] + Calcium [cytosol] + H+ [cytosol] + Phosphate [cytosol]
   Genes: g10595_t1 or g3848_t1

2. Cytochrome oxidase bo3 (ubiquinol-8: 4 protons) (periplasm)
   4 H+ [cytosol] + 0.5 O2 [cytosol] + Ubiquinol-8 [cytosol] => H2O [cytosol] + 4 H+ [periplasm] + Ubiquinone-8 [cytosol]

3. L-Lactate dehydrogenase (ubiquinone), EC 1.1.2.3
   L-Lactate + Ubiquinone-8 => Pyruvate + Ubiquinol-8  (cytosol)
   Genes: g10014_t1 or g2313_t1

4. NADH dehydrogenase (ubiquinone-8 )
   H+ + NADH + Ubiquinone-8 => NAD+ + Ubiquinol-8  (cytosol)
   Genes: g3438_t1

5. NADH dehydrogenase (demethylmenaquinone-8 & 0 protons)
   2-Demethylmenaquinone 8 + H+ + NADH => 2-Demethylmenaquinol 8 + NAD+  (cytosol)
   Genes: g3438_t1

6. NADPH Quinone Reductase (Ubiquinone-8)
   H+ + NADPH + Ubiquinone-8 => NADP+ + Ubiquinol-8  (cytosol)
   Genes: g6748_t1

7. Nitrite Reductase (NADH), EC 1.7.1.15, 1.7.1.4
   5 H+ + 3 NADH + Nitrite => 2 H2O + 3 NAD+ + Ammonium  (cytosol)
   Genes: g4457_t1

8. Succinate dehyrdogenase
   FADH2 + Ubiquinone-8 => FAD + Ubiquinol-8  (cytosol)
   Genes: g10315_t1

9. Thioredoxin reductase (NADPH), EC 1.6.4.5, 1.8.1.9
   H+ + NADPH + Oxidized thioredoxin => NADP+ + Reduced thioredoxin  (cytosol)
   Genes: g2319_t1 or g3574_t1 or (g2319_t1 and g3574_t1)

10. L-Lactate dehydrogenase (menaquinone), EC 1.1.2.3
   L-Lactate + Menaquinone 8 => Menaquinol 8 + Pyruvate  (cytosol)
   Genes: g10014_t1 or g2313_t1

11. Quinol monooxygenase (menaquinol 8)
   Menaquinol 8 + 2 O2 => 2 H+ + Menaquinone 8 + 2 Superoxide anion  (cytosol)

12. NADH dehydrogenase (menaquinone-8 & 0 protons)
   H+ + Menaquinone 8 + NADH => Menaquinol 8 + NAD+  (cytosol)
   Genes: g3438_t1

13. NADPH Quinone Reductase (Menaquinone-8)
   H+ + Menaquinone 8 + NADPH => Menaquinol 8 + NADP+  (cytosol)
   Genes: g3438_t1

Genes: g10595_t1, g3848_t1, g10014_t1, g2313_t1, g3438_t1, g6748_t1, g4457_t1, g10315_t1, g2319_t1, g3574_t1